Transport, periplasmatic in Salmonella enterica subsp enterica serovar Enteritidis str 648901 39 2 (part 2 of 2)
Subsystem of AGORA2 Salmonella enterica subsp enterica serovar Enteritidis str 648901 39 2, a genome-scale metabolic model of Salmonella enterica subsp enterica serovar Enteritidis str 648901 39 2, version 2.01. It holds 401 reactions.

201. Glycyl-L-asparagine transport via ABC system, periplasmatic
   ATP [cytosol] + Glycyl-L-asparagine [periplasm] + Water [cytosol] → ADP [cytosol] + Glycyl-L-asparagine [cytosol] + proton [cytosol] + hydrogenphosphate [cytosol]

202. Glycyl-L-aspartate diffusion extracellular to periplasm
   Glycyl-L-aspartate [extracellular space] ⇌ Glycyl-L-aspartate [periplasm]

203. Glycyl-L-aspartate transport via ABC system, periplasmatic
   ATP [cytosol] + Glycyl-L-aspartate [periplasm] + Water [cytosol] → ADP [cytosol] + Glycyl-L-aspartate [cytosol] + proton [cytosol] + hydrogenphosphate [cytosol]

204. glycine betaine diffusion extracellular to periplasm
   glycine betaine [extracellular space] ⇌ glycine betaine [periplasm]

205. Glycine betaine transport via ABC system, periplasmatic
   ATP [cytosol] + glycine betaine [periplasm] + Water [cytosol] → ADP [cytosol] + glycine betaine [cytosol] + proton [cytosol] + hydrogenphosphate [cytosol]

206. Glycerol 3-phosphate diffusion extracellular to periplasm
   Glycerol 3-phosphate [extracellular space] ⇌ Glycerol 3-phosphate [periplasm]

207. sn-Glycerol 3-phosphate transport via ABC system, periplasmatic, EC 3.6.3.20
   ATP [cytosol] + Glycerol 3-phosphate [periplasm] + Water [cytosol] → ADP [cytosol] + Glycerol 3-phosphate [cytosol] + proton [cytosol] + hydrogenphosphate [cytosol]

208. glycerol-3-phosphate transport in via proton symport irreversible, periplasmatic
   Glycerol 3-phosphate [periplasm] + proton [periplasm] → Glycerol 3-phosphate [cytosol] + proton [cytosol]

209. Gly-Cys diffusion extracellular to periplasm
   Gly-Cys [extracellular space] ⇌ Gly-Cys [periplasm]

210. Gly-Cys ABC transporter, periplasmatic
   ATP [cytosol] + Gly-Cys [periplasm] + Water [cytosol] → ADP [cytosol] + Gly-Cys [cytosol] + proton [cytosol] + hydrogenphosphate [cytosol]

211. Glycerol diffusion extracellular to periplasm
   Glycerol [extracellular space] ⇌ Glycerol [periplasm]

212. Glycerol Transport via Channel, periplasmatic
   Glycerol [cytosol] ⇌ Glycerol [periplasm]

213. Glycyl-L-glutamine diffusion extracellular to periplasm
   Glycyl-L-glutamine [extracellular space] ⇌ Glycyl-L-glutamine [periplasm]

214. Glycyl-L-glutamine transport via ABC system, periplasmatic
   ATP [cytosol] + Glycyl-L-glutamine [periplasm] + Water [cytosol] → ADP [cytosol] + Glycyl-L-glutamine [cytosol] + proton [cytosol] + hydrogenphosphate [cytosol]

215. Glycyl-L-glutamate diffusion extracellular to periplasm
   Glycyl-L-glutamate [extracellular space] ⇌ Glycyl-L-glutamate [periplasm]

216. Glycyl-L-glutamate transport via ABC system, periplasmatic
   ATP [cytosol] + Glycyl-L-glutamate [periplasm] + Water [cytosol] → ADP [cytosol] + Glycyl-L-glutamate [cytosol] + proton [cytosol] + hydrogenphosphate [cytosol]

217. Glycylleucine diffusion extracellular to periplasm
   Glycylleucine [extracellular space] ⇌ Glycylleucine [periplasm]

218. Transport of Glycylleucine by the Apical Pept1 Amino Acid Transporters, periplasmatic
   Glycylleucine [periplasm] + proton [periplasm] → Glycylleucine [cytosol] + proton [cytosol]

219. Glycyl-L-methionine diffusion extracellular to periplasm
   Glycyl-L-methionine [extracellular space] ⇌ Glycyl-L-methionine [periplasm]

220. Glycyl-L-methionine transport via ABC system, periplasmatic
   ATP [cytosol] + Glycyl-L-methionine [periplasm] + Water [cytosol] → ADP [cytosol] + Glycyl-L-methionine [cytosol] + proton [cytosol] + hydrogenphosphate [cytosol]

221. Glycylphenylalanine diffusion extracellular to periplasm
   Glycylphenylalanine [extracellular space] ⇌ Glycylphenylalanine [periplasm]

222. Glycyl-L-phenylalanine transport via ABC system, periplasmatic
   ATP [cytosol] + Glycylphenylalanine [periplasm] + Water [cytosol] → ADP [cytosol] + Glycylphenylalanine [cytosol] + proton [cytosol] + hydrogenphosphate [cytosol]

223. Glycylproline diffusion extracellular to periplasm
   Glycylproline [extracellular space] ⇌ Glycylproline [periplasm]

224. Glycyl-L-proline transport via ABC system, periplasmatic
   ATP [cytosol] + Glycylproline [periplasm] + Water [cytosol] → ADP [cytosol] + Glycylproline [cytosol] + proton [cytosol] + hydrogenphosphate [cytosol]

225. Glycyl-L-tyrosine diffusion extracellular to periplasm
   Glycyl-L-tyrosine [extracellular space] ⇌ Glycyl-L-tyrosine [periplasm]

226. Glycyl-L-tyrosine transport via ABC system, periplasmatic
   ATP [cytosol] + Glycyl-L-tyrosine [periplasm] + Water [cytosol] → ADP [cytosol] + Glycyl-L-tyrosine [cytosol] + proton [cytosol] + hydrogenphosphate [cytosol]

227. Glycine diffusion extracellular to periplasm
   Glycine [extracellular space] ⇌ Glycine [periplasm]

228. Glycine Reversible Transport via Proton Symport, periplasmatic
   Glycine [periplasm] + proton [periplasm] ⇌ Glycine [cytosol] + proton [cytosol]

229. Water diffusion extracellular to periplasm
   Water [extracellular space] ⇌ Water [periplasm]

230. H2O Transport via Diffusion, periplasmatic
   Water [periplasm] ⇌ Water [cytosol]

231. Hydrogen sulfide diffusion extracellular to periplasm
   Hydrogen sulfide [extracellular space] ⇌ Hydrogen sulfide [periplasm]

232. h2s transport (diffusion), periplasmatic
   Hydrogen sulfide [periplasm] ⇌ Hydrogen sulfide [cytosol]

233. Hexadecanoate (n-C16:0) diffusion extracellular to periplasm
   Hexadecanoate (n-C16:0) [extracellular space] ⇌ Hexadecanoate (n-C16:0) [periplasm]

234. Hexadecanoate transport via proton symport, periplasmatic
   proton [periplasm] + Hexadecanoate (n-C16:0) [periplasm] → proton [cytosol] + Hexadecanoate (n-C16:0) [cytosol]

235. Mercury (Hg+2) ABC transporter, periplasmatic
   ATP [cytosol] + Water [cytosol] + Hg2+ [cytosol] → ADP [cytosol] + proton [cytosol] + Hg2+ [periplasm] + hydrogenphosphate [cytosol]

236. Hg2+ diffusion extracellular to periplasm
   Hg2+ [extracellular space] ⇌ Hg2+ [periplasm]

237. L-histidine diffusion extracellular to periplasm
   L-histidine [extracellular space] ⇌ L-histidine [periplasm]

238. L-histidine transport via ABC system, periplasmatic, EC 3.6.3.21
   ATP [cytosol] + Water [cytosol] + L-histidine [periplasm] → ADP [cytosol] + proton [cytosol] + L-histidine [cytosol] + hydrogenphosphate [cytosol]

239. L-histidine reversible transport via proton symport, periplasmatic
   proton [periplasm] + L-histidine [periplasm] ⇌ proton [cytosol] + L-histidine [cytosol]

240. Hypoxanthine diffusion extracellular to periplasm
   Hypoxanthine [extracellular space] ⇌ Hypoxanthine [periplasm]

241. Hypoxanthine Transport, periplasmatic
   Hypoxanthine [periplasm] ⇌ Hypoxanthine [cytosol]

242. proton diffusion extracellular to periplasm
   proton [extracellular space] ⇌ proton [periplasm]

243. L-Idonate diffusion extracellular to periplasm
   L-Idonate [extracellular space] ⇌ L-Idonate [periplasm]

244. L-idonate transport via proton symport, reversible, periplasmatic, EC 3.6.3
   proton [periplasm] + L-Idonate [periplasm] ⇌ proton [cytosol] + L-Idonate [cytosol]

245. L-isoleucine diffusion extracellular to periplasm
   L-isoleucine [extracellular space] ⇌ L-isoleucine [periplasm]

246. L-isoleucine transport via ABC system, periplasmatic
   ATP [cytosol] + Water [cytosol] + L-isoleucine [periplasm] → ADP [cytosol] + proton [cytosol] + L-isoleucine [cytosol] + hydrogenphosphate [cytosol]

247. L-isoleucine reversible transport via proton symport, periplasmatic
   proton [periplasm] + L-isoleucine [periplasm] ⇌ proton [cytosol] + L-isoleucine [cytosol]

248. Isoniazid diffusion extracellular to periplasm
   Isoniazid [extracellular space] ⇌ Isoniazid [periplasm]

249. Isoniazid permease, periplasmatic
   Isoniazid [periplasm] ⇌ Isoniazid [cytosol]

250. potassium diffusion extracellular to periplasm
   potassium [extracellular space] ⇌ potassium [periplasm]

251. potassium transport via uniport reversible (facilitated diffusion), periplasmatic
   potassium [periplasm] ⇌ potassium [cytosol]

252. potassium proton antiporter irreversible, periplasmatic
   proton [periplasm] + potassium [cytosol] → proton [cytosol] + potassium [periplasm]

253. D-lactate diffusion extracellular to periplasm
   D-lactate [extracellular space] ⇌ D-lactate [periplasm]

254. D-Lactate Transport via Proton Symport, periplasmatic
   proton [periplasm] + D-lactate [periplasm] ⇌ proton [cytosol] + D-lactate [cytosol]

255. L-lactate diffusion extracellular to periplasm
   L-lactate [extracellular space] ⇌ L-lactate [periplasm]

256. L-Lactate Reversible Transport via Proton Symport, periplasmatic
   proton [periplasm] + L-lactate [periplasm] ⇌ proton [cytosol] + L-lactate [cytosol]

257. L-leucine diffusion extracellular to periplasm
   L-leucine [extracellular space] ⇌ L-leucine [periplasm]

258. L-leucine transport via ABC system, periplasmatic
   ATP [cytosol] + Water [cytosol] + L-leucine [periplasm] → ADP [cytosol] + proton [cytosol] + L-leucine [cytosol] + hydrogenphosphate [cytosol]

259. L-leucine reversible transport via proton symport, periplasmatic
   proton [periplasm] + L-leucine [periplasm] ⇌ proton [cytosol] + L-leucine [cytosol]

260. Glycodeoxycholic Acid diffusion extracellular to periplasm
   Glycodeoxycholic Acid [extracellular space] ⇌ Glycodeoxycholic Acid [periplasm]

261. Maltohexaose diffusion extracellular to periplasm
   Maltohexaose [extracellular space] ⇌ Maltohexaose [periplasm]

262. maltohexaose transport via ABC system, periplasmatic
   ATP [cytosol] + Water [cytosol] + Maltohexaose [periplasm] → ADP [cytosol] + proton [cytosol] + Maltohexaose [cytosol] + hydrogenphosphate [cytosol]

263. maltotriose diffusion extracellular to periplasm
   maltotriose [extracellular space] ⇌ maltotriose [periplasm]

264. Maltotriose transport via ABC system, periplasmatic, EC 3.6.3
   ATP [cytosol] + Water [cytosol] + maltotriose [periplasm] → ADP [cytosol] + proton [cytosol] + maltotriose [cytosol] + hydrogenphosphate [cytosol]

265. Maltose diffusion extracellular to periplasm
   Maltose [extracellular space] ⇌ Maltose [periplasm]

266. maltose transport via ABC system, periplasmatic, EC 3.6.3.19
   ATP [cytosol] + Water [cytosol] + Maltose [periplasm] → ADP [cytosol] + proton [cytosol] + Maltose [cytosol] + hydrogenphosphate [cytosol]

267. maltose transport via PEP:Pyr PTS, periplasmatic
   Maltose [periplasm] + Phosphoenolpyruvate [cytosol] → Maltose 6-phosphate [cytosol] + Pyruvate [cytosol]

268. (S)-malate(2-) diffusion extracellular to periplasm
   L-malate [extracellular space] ⇌ L-malate [periplasm]

269. na1[c]/malate symporter, periplasmatic
   L-malate [periplasm] + Sodium [periplasm] ⇌ L-malate [cytosol] + Sodium [cytosol]

270. L-malate reversible transport via proton symport, periplasmatic
   proton [periplasm] + L-malate [periplasm] ⇌ proton [cytosol] + L-malate [cytosol]

271. Malate transport via proton symport (2 H), periplasmatic
   2 proton [periplasm] + L-malate [periplasm] → 2 proton [cytosol] + L-malate [cytosol]

272. D-Mannose 6-phosphate diffusion extracellular to periplasm
   D-Mannose 6-phosphate [extracellular space] ⇌ D-Mannose 6-phosphate [periplasm]

273. Mannose-6-phosphate transport via phosphate antiport, periplasmatic
   D-Mannose 6-phosphate [periplasm] + 2 hydrogenphosphate [cytosol] → D-Mannose 6-phosphate [cytosol] + 2 hydrogenphosphate [periplasm]

274. mannotriose (beta-1,4) diffusion extracellular to periplasm
   mannotriose (beta-1,4) [extracellular space] ⇌ mannotriose (beta-1,4) [periplasm]

275. mannotriose transport via ABC transporter, periplasmatic
   ATP [cytosol] + Water [cytosol] + mannotriose (beta-1,4) [periplasm] → ADP [cytosol] + proton [cytosol] + mannotriose (beta-1,4) [cytosol] + hydrogenphosphate [cytosol]

276. D-Mannose diffusion extracellular to periplasm
   D-Mannose [extracellular space] ⇌ D-Mannose [periplasm]

277. mannose transport via ABC transporter, periplasmatic
   ATP [cytosol] + Water [cytosol] + D-Mannose [periplasm] → ADP [cytosol] + proton [cytosol] + D-Mannose [cytosol] + hydrogenphosphate [cytosol]

278. D-mannose transport via PEP:Pyr PTS, periplasmatic
   D-Mannose [periplasm] + Phosphoenolpyruvate [cytosol] → D-Mannose 6-phosphate [cytosol] + Pyruvate [cytosol]

279. Melibiose diffusion extracellular to periplasm
   Melibiose [extracellular space] ⇌ Melibiose [periplasm]

280. melibiose transport via ABC system (import), periplasmatic
   ATP [cytosol] + Water [cytosol] + Melibiose [periplasm] → ADP [cytosol] + proton [cytosol] + Melibiose [cytosol] + hydrogenphosphate [cytosol]

281. Melibiose transport in via symport, reversible, periplasmatic
   proton [periplasm] + Melibiose [periplasm] ⇌ proton [cytosol] + Melibiose [cytosol]

282. L-methionyl-L-alanine diffusion extracellular to periplasm
   L-methionyl-L-alanine [extracellular space] ⇌ L-methionyl-L-alanine [periplasm]

283. L-methionyl-L-alanine transport via ABC system, periplasmatic
   ATP [cytosol] + Water [cytosol] + L-methionyl-L-alanine [periplasm] → ADP [cytosol] + proton [cytosol] + L-methionyl-L-alanine [cytosol] + hydrogenphosphate [cytosol]

284. L-methionine-R-sulfoxide diffusion extracellular to periplasm
   L-methionine-R-sulfoxide [extracellular space] ⇌ L-methionine-R-sulfoxide [periplasm]

285. L-methionine R-oxide transport via ABC system, periplasmatic
   ATP [cytosol] + Water [cytosol] + L-methionine-R-sulfoxide [periplasm] → ADP [cytosol] + proton [cytosol] + L-methionine-R-sulfoxide [cytosol] + hydrogenphosphate [cytosol]

286. L-Methionine Sulfoxide diffusion extracellular to periplasm
   L-Methionine Sulfoxide [extracellular space] ⇌ L-Methionine Sulfoxide [periplasm]

287. L-methionine S-oxide transport via ABC system, periplasmatic
   ATP [cytosol] + Water [cytosol] + L-Methionine Sulfoxide [periplasm] → ADP [cytosol] + proton [cytosol] + L-Methionine Sulfoxide [cytosol] + hydrogenphosphate [cytosol]

288. D-Methionine diffusion extracellular to periplasm
   D-Methionine [extracellular space] ⇌ D-Methionine [periplasm]

289. D-methionine transport via ABC system, periplasmatic
   ATP [cytosol] + Water [cytosol] + D-Methionine [periplasm] → ADP [cytosol] + proton [cytosol] + D-Methionine [cytosol] + hydrogenphosphate [cytosol]

290. L-methionine diffusion extracellular to periplasm
   L-methionine [extracellular space] ⇌ L-methionine [periplasm]

291. L-methionine transport via ABC system, periplasmatic
   ATP [cytosol] + Water [cytosol] + L-methionine [periplasm] → ADP [cytosol] + proton [cytosol] + L-methionine [cytosol] + hydrogenphosphate [cytosol]

292. magnesium diffusion extracellular to periplasm
   magnesium [extracellular space] ⇌ magnesium [periplasm]

293. magnesium transport via ABC system, periplasmatic
   ATP [cytosol] + Water [cytosol] + magnesium [periplasm] → ADP [cytosol] + proton [cytosol] + magnesium [cytosol] + hydrogenphosphate [cytosol]

294. magnesium transport in/out via permease (no H+), periplasmatic
   magnesium [cytosol] ⇌ magnesium [periplasm]

295. Mn2+ diffusion extracellular to periplasm
   Mn2+ [extracellular space] ⇌ Mn2+ [periplasm]

296. manganese transport via ABC system, periplasmatic
   ATP [cytosol] + Water [cytosol] + Mn2+ [periplasm] → ADP [cytosol] + proton [cytosol] + Mn2+ [cytosol] + hydrogenphosphate [cytosol]

297. manganese transport in via proton symport, periplasmatic
   proton [periplasm] + Mn2+ [periplasm] → proton [cytosol] + Mn2+ [cytosol]

298. D-Mannitol diffusion extracellular to periplasm
   D-Mannitol [extracellular space] ⇌ D-Mannitol [periplasm]

299. mannitol transport via PEP:Pyr PTS, periplasmatic
   D-Mannitol [periplasm] + Phosphoenolpyruvate [cytosol] → D-Mannitol 1-phosphate [cytosol] + Pyruvate [cytosol]

300. Sodium diffusion extracellular to periplasm
   Sodium [extracellular space] ⇌ Sodium [periplasm]

301. sodium transport out via proton antiport, periplasmatic
   proton [periplasm] + Sodium [cytosol] → proton [cytosol] + Sodium [periplasm]

302. Nitrosochloramphenicol diffusion extracellular to periplasm
   Nitrosochloramphenicol [extracellular space] ⇌ Nitrosochloramphenicol [periplasm]

303. Transport of Ammonium ion, periplasmatic
   Ammonium [periplasm] ⇌ Ammonium [cytosol]

304. Ammonium diffusion extracellular to periplasm
   Ammonium [extracellular space] ⇌ Ammonium [periplasm]

305. nickel diffusion extracellular to periplasm
   nickel [extracellular space] ⇌ nickel [periplasm]

306. nickel transport via ABC system, periplasmatic
   ATP [cytosol] + Water [cytosol] + nickel [periplasm] → ADP [cytosol] + proton [cytosol] + nickel [cytosol] + hydrogenphosphate [cytosol]

307. NMN diffusion extracellular to periplasm
   NMN [extracellular space] ⇌ NMN [periplasm]

308. NMN permease, periplasmatic
   NMN [periplasm] → NMN [cytosol]

309. Nitrite diffusion extracellular to periplasm
   Nitrite [extracellular space] ⇌ Nitrite [periplasm]

310. nitrite transport in via proton symport, irreversible, periplasmatic
   proton [periplasm] + Nitrite [periplasm] → proton [cytosol] + Nitrite [cytosol]

311. Nitrate diffusion extracellular to periplasm
   Nitrate [extracellular space] ⇌ Nitrate [periplasm]

312. nitrate transport in via proton symport, periplasmatic
   proton [periplasm] + Nitrate [periplasm] → proton [cytosol] + Nitrate [cytosol]

313. Nitrazepam, Benzalin, Neozepam diffusion extracellular to periplasm
   Nitrazepam, Benzalin, Neozepam [extracellular space] ⇌ Nitrazepam, Benzalin, Neozepam [periplasm]

314. O2 transport in via diffusion, periplasmatic
   O2 [periplasm] → O2 [cytosol]

315. O2 diffusion extracellular to periplasm
   O2 [extracellular space] ⇌ O2 [periplasm]

316. Oxaloacetate diffusion extracellular to periplasm, EC 5.3.2.2
   Oxaloacetate [extracellular space] ⇌ Oxaloacetate [periplasm]

317. Oxaloacetate transport in via proton symport reversible, periplasmatic
   proton [periplasm] + Oxaloacetate [periplasm] ⇌ proton [cytosol] + Oxaloacetate [cytosol]

318. octadecanoate (n-C18:0) diffusion extracellular to periplasm
   octadecanoate (n-C18:0) [extracellular space] ⇌ octadecanoate (n-C18:0) [periplasm]

319. Octadecanoate transport via proton symport, periplasmatic
   proton [periplasm] + octadecanoate (n-C18:0) [periplasm] → proton [cytosol] + octadecanoate (n-C18:0) [cytosol]

320. Oxalate secretion by diffusion, periplasmatic
   oxalate(2-) [cytosol] → oxalate(2-) [periplasm]

321. oxalate(2-) diffusion extracellular to periplasm
   oxalate(2-) [extracellular space] ⇌ oxalate(2-) [periplasm]

322. Lead diffusion extracellular to periplasm
   Lead [extracellular space] ⇌ Lead [periplasm]

323. Lead (Pb+2) ABC transporter, periplasmatic
   ATP [cytosol] + Water [cytosol] + Lead [cytosol] → ADP [cytosol] + proton [cytosol] + Lead [periplasm] + hydrogenphosphate [cytosol]

324. Protoheme diffusion extracellular to periplasm
   Protoheme [extracellular space] ⇌ Protoheme [periplasm]

325. Heme transport via ABC system, periplasmatic
   ATP [cytosol] + Water [cytosol] + Protoheme [periplasm] → ADP [cytosol] + proton [cytosol] + Protoheme [cytosol] + hydrogenphosphate [cytosol]

326. L-phenylalanine diffusion extracellular to periplasm
   L-phenylalanine [extracellular space] ⇌ L-phenylalanine [periplasm]

327. L-phenylalanine reversible transport via proton symport, periplasmatic
   proton [periplasm] + L-phenylalanine [periplasm] ⇌ proton [cytosol] + L-phenylalanine [cytosol]

328. phosphate transport via ABC system, periplasmatic
   ATP [cytosol] + Water [cytosol] + hydrogenphosphate [periplasm] → ADP [cytosol] + proton [cytosol] + 2 hydrogenphosphate [cytosol]

329. PIt6b irreversible, periplasmatic
   proton [periplasm] + hydrogenphosphate [periplasm] → proton [cytosol] + hydrogenphosphate [cytosol]

330. PIt7ir, periplasmatic
   3 Sodium [periplasm] + hydrogenphosphate [periplasm] → 3 Sodium [cytosol] + hydrogenphosphate [cytosol]

331. hydrogenphosphate diffusion extracellular to periplasm
   hydrogenphosphate [extracellular space] ⇌ hydrogenphosphate [periplasm]

332. (R)-Pantothenate diffusion extracellular to periplasm
   (R)-Pantothenate [extracellular space] ⇌ (R)-Pantothenate [periplasm]

333. Pantothenate sodium symporter, periplasmatic
   Sodium [periplasm] + (R)-Pantothenate [periplasm] → Sodium [cytosol] + (R)-Pantothenate [cytosol]

334. Propionate transport via proton symport reversible, periplasmatic
   proton [cytosol] + Propionate [cytosol] ⇌ proton [periplasm] + Propionate [periplasm]

335. propionate diffusion extracellular to periplasm
   Propionate [extracellular space] ⇌ Propionate [periplasm]

336. Diphosphate exporter, periplasmatic
   Diphosphate [cytosol] → Diphosphate [periplasm]

337. Diphosphate diffusion extracellular to periplasm
   Diphosphate [extracellular space] ⇌ Diphosphate [periplasm]

338. Phenylpropanoate diffusion extracellular to periplasm
   Phenylpropanoate [extracellular space] ⇌ Phenylpropanoate [periplasm]

339. 3-phenylpropionate transport via proton symport, reversible, periplasmatic
   proton [periplasm] + Phenylpropanoate [periplasm] ⇌ proton [cytosol] + Phenylpropanoate [cytosol]

340. L-proline diffusion extracellular to periplasm
   L-proline [extracellular space] ⇌ L-proline [periplasm]

341. Transport of Proline via Pat4, periplasmatic
   L-proline [periplasm] ⇌ L-proline [cytosol]

342. L-proline transport via ABC system, periplasmatic
   ATP [cytosol] + Water [cytosol] + L-proline [periplasm] → ADP [cytosol] + proton [cytosol] + hydrogenphosphate [cytosol] + L-proline [cytosol]

343. L proline transport in via proton symport, periplasmatic
   proton [periplasm] + L-proline [periplasm] → proton [cytosol] + L-proline [cytosol]

344. Na+/Proline-L Symporter, periplasmatic
   Sodium [periplasm] + L-proline [periplasm] → Sodium [cytosol] + L-proline [cytosol]

345. Putrescine diffusion extracellular to periplasm
   Putrescine [extracellular space] ⇌ Putrescine [periplasm]

346. Putrescine-ABC transport, periplasmatic, EC 3.6.3.31
   ATP [cytosol] + Water [cytosol] + Putrescine [periplasm] → ADP [cytosol] + proton [cytosol] + hydrogenphosphate [cytosol] + Putrescine [cytosol]

347. putrescine transport in via proton symport, periplasmatic
   proton [periplasm] + Putrescine [periplasm] → proton [cytosol] + Putrescine [cytosol]

348. pyruvate diffusion extracellular to periplasm
   Pyruvate [extracellular space] ⇌ Pyruvate [periplasm]

349. D-ribose diffusion extracellular to periplasm
   D-ribose [extracellular space] ⇌ D-ribose [periplasm]

350. D-ribose transport via ABC system, periplasmatic, EC 3.6.3.17
   ATP [cytosol] + Water [cytosol] + D-ribose [periplasm] → ADP [cytosol] + proton [cytosol] + hydrogenphosphate [cytosol] + D-ribose [cytosol]

351. D-ribose transport out via ABC system, periplasmatic
   ATP [cytosol] + Water [cytosol] + D-ribose [cytosol] → ADP [cytosol] + proton [cytosol] + hydrogenphosphate [cytosol] + D-ribose [periplasm]

352. L-Rhamnose diffusion extracellular to periplasm
   L-Rhamnose [extracellular space] ⇌ L-Rhamnose [periplasm]

353. L-rhamnose transport via proton symport, periplasmatic
   proton [periplasm] + L-Rhamnose [periplasm] ⇌ proton [cytosol] + L-Rhamnose [cytosol]

354. Salicin diffusion extracellular to periplasm
   Salicin [extracellular space] ⇌ Salicin [periplasm]

355. salicin transport via PEP:Pyr PTS, periplasmatic
   Phosphoenolpyruvate [cytosol] + Salicin [periplasm] → Pyruvate [cytosol] + Salicin 6-phosphate [cytosol]

356. D-glucitol diffusion extracellular to periplasm
   D-glucitol [extracellular space] ⇌ D-glucitol [periplasm]

357. D sorbitol transport via PEPPyr PTS, periplasmatic
   Phosphoenolpyruvate [cytosol] + D-glucitol [periplasm] → Pyruvate [cytosol] + D-Sorbitol 6-phosphate [cytosol]

358. D sorbitol transport in via proton symport, periplasmatic
   proton [periplasm] + D-glucitol [periplasm] ⇌ proton [cytosol] + D-glucitol [cytosol]

359. D-serine diffusion extracellular to periplasm
   D-serine [extracellular space] ⇌ D-serine [periplasm]

360. d_Serine transport via proton symport, periplasmatic
   proton [periplasm] + D-serine [periplasm] ⇌ proton [cytosol] + D-serine [cytosol]

361. L-serine diffusion extracellular to periplasm
   L-serine [extracellular space] ⇌ L-serine [periplasm]

362. L-serine reversible transport via proton symport, periplasmatic
   proton [periplasm] + L-serine [periplasm] ⇌ proton [cytosol] + L-serine [cytosol]

363. Siroheme diffusion extracellular to periplasm
   Siroheme [extracellular space] ⇌ Siroheme [periplasm]

364. Siroheme transport via ABC system, periplasmatic
   ATP [cytosol] + Water [cytosol] + Siroheme [periplasm] → ADP [cytosol] + proton [cytosol] + hydrogenphosphate [cytosol] + Siroheme [cytosol]

365. sulfate diffusion extracellular to periplasm
   sulfate [extracellular space] ⇌ sulfate [periplasm]

366. sulfate transport via ABC system, periplasmatic, EC 3.6.3.25
   ATP [cytosol] + Water [cytosol] + sulfate [periplasm] → ADP [cytosol] + proton [cytosol] + hydrogenphosphate [cytosol] + sulfate [cytosol]

367. Spermidine diffusion extracellular to periplasm
   Spermidine [extracellular space] ⇌ Spermidine [periplasm]

368. spermidine transport via ABC system, periplasmatic, EC 3.6.3.31
   ATP [cytosol] + Water [cytosol] + Spermidine [periplasm] → ADP [cytosol] + proton [cytosol] + hydrogenphosphate [cytosol] + Spermidine [cytosol]

369. Sucrose diffusion extracellular to periplasm
   Sucrose [extracellular space] ⇌ Sucrose [periplasm]

370. sucrose transport via PEP:Pyr PTS, periplasmatic
   Phosphoenolpyruvate [cytosol] + Sucrose [periplasm] → Pyruvate [cytosol] + Sucrose 6-phosphate [cytosol]

371. Taurine diffusion extracellular to periplasm
   Taurine [extracellular space] ⇌ Taurine [periplasm]

372. Taurocholate diffusion extracellular to periplasm
   taurocholate [extracellular space] ⇌ taurocholate [periplasm]

373. taurochenodeoxycholate diffusion extracellular to periplasm
   taurochenodeoxycholate [extracellular space] ⇌ taurochenodeoxycholate [periplasm]

374. Taurodeoxycholic acid diffusion extracellular to periplasm
   Taurodeoxycholic acid [extracellular space] ⇌ Taurodeoxycholic acid [periplasm]

375. Thiamin diffusion extracellular to periplasm
   Thiamin [extracellular space] ⇌ Thiamin [periplasm]

376. thiamine transport via ABC system, periplasmatic
   ATP [cytosol] + Water [cytosol] + Thiamin [periplasm] → ADP [cytosol] + proton [cytosol] + hydrogenphosphate [cytosol] + Thiamin [cytosol]

377. L-threonine diffusion extracellular to periplasm
   L-threonine [extracellular space] ⇌ L-threonine [periplasm]

378. L-threonine reversible transport via proton symport, periplasmatic
   proton [periplasm] + L-threonine [periplasm] ⇌ proton [cytosol] + L-threonine [cytosol]

379. Trimethylamine N-oxide diffusion extracellular to periplasm
   Trimethylamine N-oxide [extracellular space] ⇌ Trimethylamine N-oxide [periplasm]

380. trimethylamine diffusion extracellular to periplasm
   trimethylamine [extracellular space] ⇌ trimethylamine [periplasm]

381. Trehalose diffusion extracellular to periplasm
   Trehalose [extracellular space] ⇌ Trehalose [periplasm]

382. trehalose transport via PEP:Pyr PTS, periplasmatic, EC 2.7.1.69
   Phosphoenolpyruvate [cytosol] + Trehalose [periplasm] → Pyruvate [cytosol] + alpha,alpha-Trehalose 6-phosphate [cytosol]

383. L-tryptophan diffusion extracellular to periplasm
   L-tryptophan [extracellular space] ⇌ L-tryptophan [periplasm]

384. L-tryptophan reversible transport via proton symport, periplasmatic
   proton [periplasm] + L-tryptophan [periplasm] ⇌ proton [cytosol] + L-tryptophan [cytosol]

385. thiosulfate(2-) diffusion extracellular to periplasm
   thiosulfate(2-) [extracellular space] ⇌ thiosulfate(2-) [periplasm]

386. thiosulfate transport via ABC system, periplasmatic, EC 3.6.3.25
   ATP [cytosol] + Water [cytosol] + thiosulfate(2-) [periplasm] → ADP [cytosol] + proton [cytosol] + hydrogenphosphate [cytosol] + thiosulfate(2-) [cytosol]

387. tetradecanoate (n-C14:0) diffusion extracellular to periplasm
   tetradecanoate (n-C14:0) [extracellular space] ⇌ tetradecanoate (n-C14:0) [periplasm]

388. Tetradecanoate transport via proton symport, periplasmatic
   proton [periplasm] + tetradecanoate (n-C14:0) [periplasm] → proton [cytosol] + tetradecanoate (n-C14:0) [cytosol]

389. L-tyrosine diffusion extracellular to periplasm
   L-tyrosine [extracellular space] ⇌ L-tyrosine [periplasm]

390. uracil diffusion extracellular to periplasm
   uracil [extracellular space] ⇌ uracil [periplasm]

391. uracil transport in via proton symport, periplasmatic
   proton [periplasm] + uracil [periplasm] → proton [cytosol] + uracil [cytosol]

392. L-valine diffusion extracellular to periplasm
   L-valine [extracellular space] ⇌ L-valine [periplasm]

393. L-valine transport via ABC system, periplasmatic
   ATP [cytosol] + Water [cytosol] + L-valine [periplasm] → ADP [cytosol] + proton [cytosol] + hydrogenphosphate [cytosol] + L-valine [cytosol]

394. L-valine reversible transport via proton symport, periplasmatic
   proton [periplasm] + L-valine [periplasm] ⇌ proton [cytosol] + L-valine [cytosol]

395. Xanthine diffusion extracellular to periplasm
   Xanthine [extracellular space] ⇌ Xanthine [periplasm]

396. xanthine transport in via proton symport, periplasmatic
   proton [periplasm] + Xanthine [periplasm] → proton [cytosol] + Xanthine [cytosol]

397. aldehydo-D-xylose diffusion extracellular to periplasm
   aldehydo-D-xylose [extracellular space] ⇌ aldehydo-D-xylose [periplasm]

398. D-xylose transport via ABC system, periplasmatic
   ATP [cytosol] + Water [cytosol] + aldehydo-D-xylose [periplasm] → ADP [cytosol] + proton [cytosol] + hydrogenphosphate [cytosol] + aldehydo-D-xylose [cytosol]

399. D-Xylose Reversible Transport, periplasmatic
   aldehydo-D-xylose [periplasm] ⇌ aldehydo-D-xylose [cytosol]

400. Zinc diffusion extracellular to periplasm
   Zinc [extracellular space] ⇌ Zinc [periplasm]

401. zinc transport via ABC system, periplasmatic, EC 3.6.3.5
   ATP [cytosol] + Water [cytosol] + Zinc [periplasm] → ADP [cytosol] + proton [cytosol] + hydrogenphosphate [cytosol] + Zinc [cytosol]